One subsystem of AGORA2 Staphylococcus aureus M0340, a genome-scale metabolic model of Staphylococcus aureus M0340, version 2.01: 13 reactions and 16 genes.

1. N-Acetylneuraminate lyase, EC 4.1.3.3
   N-acetylneuraminate => N-acetyl-D-mannosamine + Pyruvate  (cytosol)
   Genes: SYQ_RS08455

2. N-Acetyl-D-Mannosamine Kinase, EC 2.7.1.60
   N-acetyl-D-mannosamine + ATP => N-acetyl-D-mannosamine 6-phosphate(2-) + ADP + H+  (cytosol)
   Genes: SYQ_RS08460

3. N-acetylmannosamine 6-phosphate epimerase, EC 5.1.3.9
   N-acetyl-D-mannosamine 6-phosphate(2-) <=> N-acetyl-D-glucosamine 6-phosphate(2-)  (cytosol)
   Genes: SYQ_RS08470

4. N-Acetylglucosamine-6-Phosphate Deacetylase, EC 3.5.1.25
   N-acetyl-D-glucosamine 6-phosphate(2-) + H2O => Acetate + D-Glucosamine 6-phosphate  (cytosol)
   Genes: SYQ_RS10585

5. Glucosamine-6-Phosphate Deaminase, EC 3.5.99.6
   D-Glucosamine 6-phosphate + H2O => D-Fructose 6-phosphate + Ammonium  (cytosol)
   Genes: SYQ_RS09855

6. Glutamine-Fructose-6-Phosphate Transaminase, EC 2.6.1.16
   D-Fructose 6-phosphate + L-glutamine => D-Glucosamine 6-phosphate + L-glutamate  (cytosol)
   Genes: 1157024.3.112.peg

7. UDP-N-acetyl-D-glucosamine 2-epimerase (Hydrolysis), EC 3.2.1.183, 5.1.3.14, 5.1.3.7
   H2O + UDP-N-acetyl-alpha-D-glucosamine(2-) <=> N-acetyl-D-mannosamine + H+ + UDP  (cytosol)
   Genes: SYQ_RS07675 or SYQ_RS03600 or SYQ_RS07630

8. UDP-N-Acetylglucosamine Diphosphorylase, EC 2.7.7.23
   N-Acetyl-D-glucosamine 1-phosphate + H+ + UTP => Diphosphate + UDP-N-acetyl-alpha-D-glucosamine(2-)  (cytosol)
   Genes: 1157024.3.1161_5_4.peg

9. UDP-N-acetylglucosamine 2-epimerase, EC 5.1.3.14
   UDP-N-acetyl-alpha-D-glucosamine(2-) <=> UDP-N-acetyl-D-mannosamine  (cytosol)
   Genes: SYQ_RS07675 or SYQ_RS07630 or SYQ_RS03600

10. beta-1,4-N-acetylmannosaminyltransferase, EC 2.4.1.187
   UDP-N-acetyl-D-mannosamine + Undecaprenyl diphospho N-acetyl-glucosamine <=> N-Acetyl-beta-D-mannosaminyl-1,4-N-acetyl-D- glucosaminyldiphosphoundecaprenol + H+ + UDP  (cytosol)
   Genes: SYQ_RS10240

11. UDP-N-acetyl-D-mannosamine oxidoreductase, EC 1.1.1.336
   H2O + 2 NAD+ + UDP-N-acetyl-D-mannosamine => 3 H+ + 2 NADH + UDP-N-acetyl-D-mannosaminouronate  (cytosol)
   Genes: SYQ_RS07670

12. UDP-N-Acetylglucosamine 4-Epimerase, EC 5.1.3.7
   UDP-N-acetyl-alpha-D-glucosamine(2-) <=> UDP-N-acetyl-D-galactosamine(2-)  (cytosol)
   Genes: SYQ_RS07480 or SYQ_RS07665

13. UDP-N-acetylglucosamine 1-carboxyvinyltransferase (EC 2.5.1.7)
   Phosphoenolpyruvate + UDP-N-acetyl-alpha-D-glucosamine(2-) <=> phosphate + UDP-N-acetyl-3-O-(1-carboxyvinyl)-D-glucosamine  (cytosol)
   Genes: SYQ_RS03665 or SYQ_RS03540

Genes: SYQ_RS08455, SYQ_RS10585, SYQ_RS08470, SYQ_RS08460, SYQ_RS09855, 1157024.3.112.peg, SYQ_RS10240, SYQ_RS07670, SYQ_RS07675, SYQ_RS07630, SYQ_RS03600, SYQ_RS07480, SYQ_RS07665, SYQ_RS03665, SYQ_RS03540, 1157024.3.1161_5_4.peg

Subsystem: Aminosugar metabolism